Ubiquinone and other terpenoid-quinone biosynthesis in Lacticaseibacillus saniviri JCM 17471 = DSM 24301
Subsystem of 1293598.4 (emmamglass/ProbioticsAndWomensHealth), a genome-scale metabolic model of Lacticaseibacillus saniviri JCM 17471 = DSM 24301. It holds 11 reactions and 16 genes.
The model file names no subsystems; reactions are grouped by the subsystem or pathway that their identifiers have in BiGG, VMH, KEGG or MetaCyc, so a group may be only a fragment of its pathway.
Gene identifiers with a prefix, such as tfr:BR63_07750, appear to be sequence matches in KEGG and can belong to other species.

1. 4-hydroxy-3-polyprenylbenzoate carboxy-lyase (rxn33766_c), EC 4.1.1.-
   2-Polyprenylphenol + CO2 <-> 4-Hydroxy-3-polyprenylbenzoate + H+  (cytosol)
   Genes: tfr:BR63_07750 or kpn:KPN_01161

2. rxn04673 (rxn04673_c), EC 2.5.1.-
   1-4-Dihydroxy-2-naphthoate + Phytyl diphosphate -> Demethylphylloquinone + CO2 + PPi + 2 H+  (cytosol)
   Genes: lros:LROSL1_1931 or lro:LOCK900_2141 or lros:LROSL1_0960 or lcz:LCAZH_2265

3. rxn04674 (rxn04674_c), EC 2.1.1.163
   S-Adenosyl-L-methionine + Demethylphylloquinone -> Vitamin K1 + S-Adenosyl-homocysteine + H+  (cytosol)
   Genes: lle:AYR59_07305 or smaz:LH19_25545

4. R08774 (rxn15783_c), EC 2.1.1.201
   2-Polyprenyl-6-methoxy-1,4-benzoquinone + S-Adenosyl-L-methionine <-> 2-Polyprenyl-3-methyl-6-methoxy-1,4-benzoquinone + S-Adenosyl-homocysteine + H+  (cytosol)
   Genes: lle:AYR59_07305 or smaz:LH19_25545

5. S-Adenosyl-L-Methione:Demethylmenaquinone Methyltransferase (rxn06831_c), EC 2.1.1.163
   S-Adenosyl-L-methionine + 2dmmq7 <-> S-Adenosyl-homocysteine + H+ + mql7  (cytosol)
   Genes: lle:AYR59_07305 or smaz:LH19_25545

6. S-adenosyl-L-methione:demethylmenaquinol methyltransferase (rxn16584_c), EC 2.1.1.163
   Demethylmenaquinol + S-Adenosyl-L-methionine <-> S-Adenosyl-homocysteine + H+ + Menaquinol  (cytosol)
   Genes: lle:AYR59_07305 or smaz:LH19_25545

7. Nadh:Menaquinone Oxidoreductase (rxn11156_c), EC 1.6.5.2
   mql7 + NADH + H+ <-> Menaquinol + NAD  (cytosol)
   Genes: att:AMQ28_02835 or fln:FLA_3175 or lho:LOOC260_117720 or nda:Ndas_2414 or bcz:BCE33L3128 or phm:PSMK_30980

8. rxn03397_c, EC 2.1.1.201
   2-Octaprenyl-6-methoxy-1,4-benzoquinone + S-Adenosyl-L-methionine -> 2-Octaprenyl-3-methyl-6-methoxy-1,4-benzoquinone + S-Adenosyl-homocysteine + H+  (cytosol)
   Genes: lle:AYR59_07305 or smaz:LH19_25545

9. RXN-2562 (rxn23800_c), EC 2.1.1.95
   delta-Tocopherol + S-Adenosyl-L-methionine -> beta-Tocopherol + S-Adenosyl-homocysteine + H+  (cytosol)
   Genes: ery:CP97_05405

10. S-adenosyl-L-methionine:gamma-tocopherol 5-O-methyltransferase (rxn27334_c), EC 2.1.1.95
   gamma-Tocopherol + S-Adenosyl-L-methionine -> Vitamin E + S-Adenosyl-homocysteine + H+  (cytosol)
   Genes: ery:CP97_05405

11. Tyrosine Transaminase (rxn37937_c), EC 2.6.1.1, 2.6.1.5, 2.6.1.57
   L-Tyrosine + 2-Oxoglutarate <-> p-hydroxyphenylpyruvate + L-Glutamate  (cytosol)
   Genes: mdv:C5Q96_00430

Genes: tfr:BR63_07750, kpn:KPN_01161, att:AMQ28_02835, fln:FLA_3175, lho:LOOC260_117720, nda:Ndas_2414, bcz:BCE33L3128, phm:PSMK_30980, lros:LROSL1_1931, lro:LOCK900_2141, lros:LROSL1_0960, lcz:LCAZH_2265, lle:AYR59_07305, smaz:LH19_25545, ery:CP97_05405, mdv:C5Q96_00430